One subsystem of KBase model GCF_001941345.1, a genome-scale metabolic model of Corynebacterium stationis: 26 reactions and 24 genes.
The model file names no subsystems; reactions are grouped by the subsystem or pathway that their identifiers have in BiGG, VMH, KEGG or MetaCyc, so a group may be only a fragment of its pathway.

- Phosphoenolpyruvate [cytosol] + GLUM [extracellular space] <=> Pyruvate [cytosol] + D-Glucosamine phosphate [cytosol]. D-glucosamine transport via PEP:Pyr PTS, encoded by ptsP.
- Phosphoenolpyruvate [cytosol] + D-Fructose [extracellular space] <=> Pyruvate [cytosol] + D-fructose-1-phosphate [cytosol]. D-fructose transport via PEP:Pyr PTS, encoded by ptsP and CSTAT_RS05730.
- Phosphoenolpyruvate [cytosol] + D-Mannitol [extracellular space] <=> Pyruvate [cytosol] + D-mannitol-1-phosphate [cytosol]. mannitol transport via PEP:Pyr PTS, encoded by ptsP.
- Phosphoenolpyruvate [cytosol] + Maltose [extracellular space] <=> Pyruvate [cytosol] + maltose-6-phosphate [cytosol]. maltose transport via PEP:Pyr PTS, encoded by ptsP.
- Phosphoenolpyruvate [cytosol] + Sucrose [extracellular space] <=> Pyruvate [cytosol] + 6-Phosphosucrose [cytosol]. sucrose transport via PEP:Pyr PTS, encoded by ptsP.
- Phosphoenolpyruvate [cytosol] + Dulcose [extracellular space] <=> Pyruvate [cytosol] + Galactitol 1-phosphate [cytosol]. Galactitol transport via PEP:Pyr PTS, encoded by ptsP.
- Phosphoenolpyruvate [cytosol] + N-Acetyl-D-glucosamine [extracellular space] <=> Pyruvate [cytosol] + N-Acetyl-D-glucosamine 6-phosphate [cytosol]. N-Acetyl-D-glucosamine transport via PEP:Pyr PTS, encoded by ptsP and nagE.
- Phosphoenolpyruvate [cytosol] + Ursin [extracellular space] <=> Pyruvate [cytosol] + Arbutin-6P [cytosol]. arbutin transport via PEP:Pyr PTS, encoded by ptsP and CSTAT_RS07210.
- Phosphoenolpyruvate [cytosol] + Sorbitol [extracellular space] <=> Pyruvate [cytosol] + Sorbitol 6-phosphate [cytosol]. D-sorbitol transport via PEP:Pyr PTS, encoded by ptsP.
- Phosphoenolpyruvate [cytosol] + D-Mannose [extracellular space] <=> Pyruvate [cytosol] + D-mannose-6-phosphate [cytosol]. D-mannose transport via PEP:Pyr PTS, encoded by ptsP.
- D-Glucose [extracellular space] + Phosphoenolpyruvate [cytosol] <=> Pyruvate [cytosol] + D-glucose-6-phosphate [cytosol]. D-glucose transport via PEP:Pyr PTS, encoded by ptsP.
- Phosphoenolpyruvate [cytosol] + TRHL [extracellular space] <=> Pyruvate [cytosol] + Trehalose 6-phosphate [cytosol]. trehalose transport via PEP:Pyr PTS, encoded by ptsP.
- L-Glutamate [extracellular space] + Na+ [extracellular space] <=> L-Glutamate [cytosol] + Na+ [cytosol]. Na+/glutamate symport, encoded by CSTAT_RS08400 and CSTAT_RS12830.
- H2O [cytosol] + ATP [cytosol] + L-Methionine [extracellular space] => ADP [cytosol] + Phosphate [cytosol] + L-Methionine [cytosol] + H+ [cytosol]. nonpolar-amino-acid-transporting ATPase (EC 3.6.3.22), encoded by CSTAT_RS11630 and CSTAT_RS11640 and CSTAT_RS02815 and CSTAT_RS02825.
- H2O [cytosol] + ATP [cytosol] + D-Methionine [extracellular space] => ADP [cytosol] + Phosphate [cytosol] + H+ [cytosol] + D-Methionine [cytosol]. D-methionine transport via ABC system (EC 7.4.2.j), encoded by CSTAT_RS11630 and CSTAT_RS11640 and CSTAT_RS02815 and CSTAT_RS02825.
- H2O [cytosol] + ATP [cytosol] + Amylotriose [extracellular space] => ADP [cytosol] + Phosphate [cytosol] + H+ [cytosol] + Amylotriose [cytosol]. ATP phosphohydrolase (disaccharide-importing) (EC 3.6.3.18), encoded by CSTAT_RS03140 and CSTAT_RS03165.
- H2O [cytosol] + ATP [cytosol] + Maltose [extracellular space] => ADP [cytosol] + Phosphate [cytosol] + H+ [cytosol] + Maltose [cytosol]. Maltose-ABC transport (EC 3.6.3.18, 3.6.3.19, 3.A.1.1.-), encoded by CSTAT_RS03140 and CSTAT_RS03165.
- H2O [cytosol] + ATP [cytosol] + BET [extracellular space] => ADP [cytosol] + Phosphate [cytosol] + H+ [cytosol] + BET [cytosol]. Glycine betaine transport via ABC system (EC 3.A.1.12.-), encoded by CSTAT_RS00630 or CSTAT_RS00645 or CSTAT_RS00640.
- Formate [extracellular space] + H+ [extracellular space] <=> Formate [cytosol] + H+ [cytosol]. formate transport in via proton symport, encoded by CSTAT_RS02495.
- H2O [cytosol] + ATP [cytosol] + L-Proline [extracellular space] => ADP [cytosol] + Phosphate [cytosol] + H+ [cytosol] + L-Proline [cytosol]. nonpolar-amino-acid-transporting ATPase (EC 3.6.3.22), encoded by CSTAT_RS00630 or CSTAT_RS00645.
- Mn2+ [extracellular space] + H+ [extracellular space] => Mn2+ [cytosol] + H+ [cytosol]. manganese transport in via proton symport (EC 2.A.55.-.-), encoded by CSTAT_RS13145 and CSTAT_RS00345.
- H2O [cytosol] + ATP [cytosol] + D-Ribose [extracellular space] => ADP [cytosol] + Phosphate [cytosol] + H+ [cytosol] + D-Ribose [cytosol]. monosaccharide-transporting ATPase (EC 3.6.3.17), encoded by rbsD and CSTAT_RS03525 and CSTAT_RS03530.
- H2O [cytosol] + ATP [cytosol] + Maltohexaose [extracellular space] => ADP [cytosol] + Phosphate [cytosol] + H+ [cytosol] + Maltohexaose [cytosol]. maltohexaose transport via ABC system, encoded by CSTAT_RS03140 or CSTAT_RS03165.
- H2O [cytosol] + ATP [cytosol] + L-Glutamine [extracellular space] => ADP [cytosol] + Phosphate [cytosol] + L-Glutamine [cytosol] + H+ [cytosol]. ATP phosphohydrolase (polar-amino-acid-importing) (EC 3.6.3.21, 7.4.2.1), encoded by CSTAT_RS11550.
- H2O [cytosol] + ATP [cytosol] + Thiamin [extracellular space] => ADP [cytosol] + Phosphate [cytosol] + H+ [cytosol] + Thiamin [cytosol]. thiamine transport via ABC system (EC 7.6.2.p), encoded by CSTAT_RS02325 and CSTAT_RS02330.
- H+ [cytosol] + Glycolate [cytosol] => H+ [extracellular space] + Glycolate [extracellular space]. glycolate transport via proton symport, reversible, no gene assigned.

Subsystem: Transport, Inner Membrane